# Ether lipid metabolism - Yersinia pestis 91001 (biovar Microtus)
KEGG pathway ypm00565
Organism: Yersinia pestis 91001 (biovar Microtus) (Prokaryotes > Bacteria > Enterobacteria > Yersinia)
Projected from a reference pathway through KEGG orthologs, so not all of it need apply to this organism.
Class: Metabolism > Lipid metabolism

Reactions
O-1-Alk-1-enyl-2-acyl-sn-glycero-3-phosphoethanolamine => 1-(1-Alkenyl)-sn-glycero-3-phosphoethanolamine. O-1-Alk-1-enyl-2-acyl-sn-glycero-3-phosphoethanolamine + H2O <=> 1-(1-Alkenyl)-sn-glycero-3-phosphoethanolamine + Carboxylate (R07379, EC 3.1.1.4). Catalysed by phospholipase A1/A2: pldA (YP_3214).
1-Radyl-2-acyl-sn-glycero-3-phosphocholine => 1-Organyl-2-lyso-sn-glycero-3-phosphocholine. 1-Radyl-2-acyl-sn-glycero-3-phosphocholine + H2O <=> 1-Organyl-2-lyso-sn-glycero-3-phosphocholine + Carboxylate (R07387, EC 3.1.1.4). Catalysed by phospholipase A1/A2: pldA.
